# D-Amino acid metabolism - Acinetobacter baumannii AbH12O-A2
KEGG pathway abk00470
Organism: Acinetobacter baumannii AbH12O-A2 (Prokaryotes > Bacteria > other Gammaproteobacteria > Acinetobacter)
Genes are placed on KEGG's reference pathway by orthology. The organism may not use every step.
Class: Metabolism > Metabolism of other amino acids

Hydroxyproline degradation, trans-4-hydroxy-L-proline => 2-oxoglutarate (module M00948, complete in this genome)
Step 1: Hydroxyproline <=> cis-4-Hydroxy-D-proline (R03296, EC 5.1.1.8). Catalysed by 4-hydroxyproline epimerase: LX00_06560.
Step 2: cis-4-Hydroxy-D-proline => 1-Pyrroline-4-hydroxy-2-carboxylate. cis-4-Hydroxy-D-proline + Acceptor <=> 1-Pyrroline-4-hydroxy-2-carboxylate + Reduced acceptor (R11428, EC 1.5.99.-). Catalysed by D-hydroxyproline dehydrogenase subunit beta: LX00_06565; D-hydroxyproline dehydrogenase subunit alpha: LX00_06575; D-hydroxyproline dehydrogenase subunit gamma: LX00_06570.
Step 3: 1-Pyrroline-4-hydroxy-2-carboxylate => 2,5-Dioxopentanoate. 1-Pyrroline-4-hydroxy-2-carboxylate + H2O <=> 2,5-Dioxopentanoate + Ammonia (R02280, EC 3.5.4.22). Catalysed by 1-pyrroline-4-hydroxy-2-carboxylate deaminase: LX00_06545.
Step 4: 2,5-Dioxopentanoate => 2-Oxoglutarate. 2,5-Dioxopentanoate + NADP+ + H2O <=> 2-Oxoglutarate + NADPH + H+ (R00264, EC 1.2.1.26). Catalysed by 2,5-dioxopentanoate dehydrogenase: LX00_09870, LX00_09685, LX00_06590, LX00_05600.

Further reactions
* L-Arginine <=> D-Arginine (R00567, EC 5.1.1.10). Catalysed by amino-acid racemase: LX00_11875.
* L-Alanine <=> D-Alanine (R00401, EC 5.1.1.1). Catalysed by alanine racemase: LX00_11750, LX00_00655.
* D-Alanine => D-Alanyl-D-alanine. ATP + 2 D-Alanine <=> ADP + Orthophosphate + D-Alanyl-D-alanine (R01150, EC 6.3.2.4). Catalysed by D-alanine-D-alanine ligase: LX00_18020.
* L-Glutamine <=> D-Glutamine (R00579, EC 5.1.1.10). Catalysed by amino-acid racemase: LX00_11875.
* D-Glutamine => D-Glutamate. D-Glutamine + H2O <=> D-Glutamate + Ammonia (R01579, EC 3.5.1.2, 3.5.1.38). Catalysed by glutaminase: LX00_04835; glutamin-(asparagin-)ase: LX00_07445.
* D-Glutamate => UDP-N-acetylmuramoyl-L-alanyl-D-glutamate. ATP + UDP-N-acetylmuramoyl-L-alanine + D-Glutamate <=> ADP + Orthophosphate + UDP-N-acetylmuramoyl-L-alanyl-D-glutamate (R02783, EC 6.3.2.9). Catalysed by UDP-N-acetylmuramoylalanine--D-glutamate ligase: murD (LX00_01320).
* L-Glutamate <=> D-Glutamate (R00260, EC 5.1.1.3). Catalysed by glutamate racemase: LX00_18340, LX00_01980.
* L-Serine <=> D-Serine (R00589, EC 5.1.1.10). Catalysed by amino-acid racemase: LX00_11875.
* D-Serine <=> Pyruvate. D-Serine <=> Pyruvate + Ammonia (R00221, EC 4.3.1.18). Catalysed by D-serine dehydratase: LX00_04900.
* L-Ornithine <=> D-Ornithine (R00672, EC 5.1.1.10). Catalysed by amino-acid racemase: LX00_11875.
* D-Phenylalanine => Phenylpyruvate. D-Phenylalanine + H2O + Quinone <=> Phenylpyruvate + Ammonia + Hydroquinone (R01374, EC 1.4.5.1). Catalysed by D-amino-acid dehydrogenase: LX00_00650, LX00_10915.
* L-Cysteine <=> D-Cysteine (R00903, EC 5.1.1.10). Catalysed by amino-acid racemase: LX00_11875.
* L-Proline <=> D-Proline (R01255, EC 5.1.1.4). Catalysed by proline racemase: LX00_09385.
* LL-2,6-Diaminoheptanedioate <=> meso-2,6-Diaminoheptanedioate (R02735, EC 5.1.1.7). Catalysed by diaminopimelate epimerase: dapF (LX00_14110).
* meso-2,6-Diaminoheptanedioate => L-Lysine. meso-2,6-Diaminoheptanedioate <=> L-Lysine + CO2 (R00451, EC 4.1.1.20). Catalysed by diaminopimelate decarboxylase: LX00_14115.
* L-Lysine <=> D-Lysine (R00460, EC 5.1.1.10). Catalysed by amino-acid racemase: LX00_11875.

Modules complete in this genome
* Hydroxyproline degradation, trans-4-hydroxy-L-proline => 2-oxoglutarate (M00948)
